# Sulfur cycle - Saccharolobus islandicus L.S.2.15
KEGG pathway sis01320
Organism: Saccharolobus islandicus L.S.2.15 (Prokaryotes > Archaea > Thermoproteota > Saccharolobus)
Derived from the reference map by orthology, which does not show that the pathway is active here.
Class: Pathway map

Sulfur is one of the six most common chemical elements CHNOPS that constitute living organisms. This map shows a biogeochemical cycle of sulfur compounds and how different microorganisms are responsible for chemical transformations under different environments including atmospheric, hydrospheric and lithospheric environments. Details of chemical reactions and responsible enzymes are shown in map00920 for Sulfur metabolism. Here chemical transformations are represented by KEGG modules, including sulfur reduction from elemental sulfur to hydrogen sulfide by sulfur-reducing bacteria and archaea, sulfide oxidation from hydrogen sulfide to elemental sulfur by sulfur-oxidizing phototrophs, sulfur oxidataion from thiosulfate to sulfate by sulfur-oxidizing chemotrophs, dissimilatory sulfate reduction by sulfate-reducing bacteria and archaea, and assimilatory sulfate reduction by both prokaryotes and eukaryotes excluding animals.

Reactions:
- Sulfate => Adenylyl sulfate. ATP + Sulfate <=> Diphosphate + Adenylyl sulfate (R00529, EC 2.7.7.4). Catalysed by sulfate adenylyltransferase: LS215_2589.
- 3'-Phosphoadenylyl sulfate => Sulfite. Thioredoxin + 3'-Phosphoadenylyl sulfate <=> Thioredoxin disulfide + Sulfite + Adenosine 3',5'-bisphosphate (R02021, EC 1.8.4.8). Catalysed by phosphoadenosine phosphosulfate reductase: LS215_0633, LS215_2590.
- Sulfur => Hydrogen sulfide. Sulfur + Reduced acceptor <=> Hydrogen sulfide + Acceptor (R03533). Catalysed by sulfur reductase molybdopterin subunit: LS215_1123; sulfur reductase FeS subunit: LS215_1122; sulfur reductase membrane anchor: LS215_1121.
- Links Hydrogen sulfide and Sulfur. Hydrogen sulfide + NAD+ <=> Sulfur + NADH + H+ (R10419, EC 1.8.1.18). Catalysed by CoA-dependent NAD(P)H sulfur oxidoreductase: LS215_0094.
- Links Hydrogen sulfide and Sulfur. Hydrogen sulfide + NADP+ <=> Sulfur + NADPH + H+ (R10438, EC 1.8.1.18). Catalysed by CoA-dependent NAD(P)H sulfur oxidoreductase: LS215_0094.

Other genes on the map:
- LS215_0853: TQO small subunit DoxA domain protein [K16936; EC 1.8.5.2]
- LS215_0852: TQO small subunit DoxD [K16937; EC 1.8.5.2]

Modules complete in this genome:
- Sulfur reduction, sulfur => sulfide (M00986)
